A KEGG organism pathway
Organism: Bifidobacterium catenulatum DSM 16992 = JCM 1194 = LMG 11043 (Prokaryotes > Bacteria > Actinomycetota > Bifidobacterium)
Projected from a reference pathway through KEGG orthologs, so not all of it need apply to this organism.

[Reactions]
di-trans,poly-cis-Undecaprenyl diphosphate => di-trans,poly-cis-Undecaprenyl phosphate. di-trans,poly-cis-Undecaprenyl diphosphate + H2O <=> di-trans,poly-cis-Undecaprenyl phosphate + Orthophosphate (R05627, EC 3.6.1.27). Catalysed by undecaprenyl-diphosphatase: BBCT_0946.
UDP-N-acetyl-D-glucosamine + di-trans,poly-cis-Undecaprenyl phosphate => N-Acetyl-alpha-D-glucosaminyl-diphospho-ditrans,octacis-undecaprenol. UDP-N-acetyl-D-glucosamine + di-trans,poly-cis-Undecaprenyl phosphate <=> N-Acetyl-alpha-D-glucosaminyl-diphospho-ditrans,octacis-undecaprenol + UMP (R12859, EC 2.7.8.33). Catalysed by UDP-GlcNAc:undecaprenyl-phosphate/decaprenyl-phosphate GlcNAc-1-phosphate transferase: BBCT_0430.
UDP-D-glucose + 1,2-Diacyl-sn-glycerol => alpha-Glc-DAG. UDP-D-glucose + 1,2-Diacyl-sn-glycerol <=> UDP + alpha-Glc-DAG (R12902, EC 2.4.1.337). Catalysed by 1,2-diacylglycerol 3-alpha-glucosyltransferase: BBCT_0528.

[Compounds on the reference map, across all species]
UDP-N-acetyl-alpha-D-glucosamine; Choline; D-Alanine; CDP-choline; Phosphatidylglycerol; CDP-glycerol; Choline phosphate; 1,2-Diacyl-sn-glycerol; CDP-ribitol; di-trans,poly-cis-Undecaprenyl diphosphate; UDP-2-acetamido-4-dehydro-2,6-dideoxyglucose; di-trans,poly-cis-Undecaprenyl phosphate; N-Acetyl-beta-D-mannosaminyl-(1->4)-N-acetyl-alpha-D-glucosaminyl-diphospho-ditrans,octacis-undecaprenol; UDP-D-glucose; UDP-D-galactose; UDP-N-acetyl-D-glucosamine; UDP-N-acetyl-D-galactosamine; UDP-N-acetyl-D-mannosamine; beta-GlcNAc-P-undecaprenol; N-Acetyl-alpha-D-glucosaminyl-diphospho-ditrans,octacis-undecaprenol; 4-O-[(2R)-1-Glycerophospho]-N-acetyl-beta-D-mannosaminyl-(1->4)-N-acetyl-alpha-D-glucosaminyl-diphospho-ditrans,octacis-undecaprenol; PolyGroP-WTA; alpha-Glycosylated WTA; Und-PP-GlcNAc-ManNAc-GroP-RboP; PolyRboP-WTA; beta-Glycosylated WTA; (Ala)1 (Glc)1 (GlcNAc)1 (Gro)1 (ManNAc)1 (Rib-ol)2 (*)1 (P)3 (PP-Und)1; (GlcNAc)1 (Gro)2 (ManNAc)1 (P)2 (PP-Und)1; (GlcNAc)1 (Gro)2 (ManNAc)1 (Rib-ol)1 (*)1 (P)3 (PP-Und)1; alpha-O-GlcNAcylated WTA; (Ala)1 (GlcNAc)2 (Gro)2 (ManNAc)1 (Rib-ol)1 (*)1 (P)3 (PP-Und)1; beta-O-GlcNAcylated WTA; (Ala)1 (GlcNAc)2 (Gro)2 (ManNAc)1 (Rib-ol)1 (*)1 (P)3 (PP-Und)1; (GlcNAc)2 (Gro)2 (ManNAc)1 (Rib-ol)1 (*)1 (P)3 (PP-Und)1; (Ala)1 (GlcNAc)2 (Gro)2 (ManNAc)1 (Rib-ol)1 (*)1 (P)3 (PP-Und)1; (Ala)1 (Glc)1 (GlcNAc)1 (Gro)2 (ManNAc)1 (*)1 (P)2 (PP-Und)1; beta-Glc-DAG; Glc2-DAG; GroP-Glc2DAG; Polyglycerolphosphate lipoteichoic acid; (DAG)1 (Glc)2 (GlcNAc)1 (Gro)2 (*)1 (P)2; (Ala)1 (DAG)1 (Glc)2 (GlcNAc)1 (Gro)2 (*)1 (P)2; alpha-Glc-DAG; GalGlc-DAG; GroP-Gal-Glc-DAG; Polyglycerolphosphate lipoteichoic acid; Und-P-Gal; (DAG)1 (Gal)2 (Glc)1 (Gro)2 (*)1 (P)2; (Ala)1 (DAG)1 (Gal)2 (Glc)1 (Gro)2 (*)1 (P)2; UDP-AATGal; (FucNAc4N)1 (PP-Und)1; (FucNAc4N)1 (Glc)1 (PP-Und)1; (FucNAc4N)1 (Glc)1 (Rib-ol)1 (P)1 (PP-Und)1; (FucNAc4N)1 (GalNAc)1 (Glc)1 (Rib-ol)1 (P)1 (PP-Und)1; (FucNAc4N)1 (GalNAc)2 (Glc)1 (Rib-ol)1 (P)1 (PP-Und)1; (Cho)1 (FucNAc4N)1 (GalNAc)2 (Glc)1 (Rib-ol)1 (P)2 (PP-Und)1; (Cho)2 (FucNAc4N)1 (GalNAc)2 (Glc)1 (Rib-ol)1 (P)3 (PP-Und)1; (Cho)4 (FucNAc4N)2 (GalNAc)4 (Glc)2 (Rib-ol)2 (*)1 (P)6 (PP-Und)1; (Cho)4 (DAG)1 (FucNAc4N)2 (GalNAc)4 (Glc)3 (Rib-ol)2 (*)1 (P)6

The pathway described above: Teichoic acid biosynthesis - Bifidobacterium catenulatum DSM 16992 = JCM 1194 = LMG 11043
KEGG pathway bcat00552
Class: Metabolism > Glycan biosynthesis and metabolism

Teichoic acids (TAs) are a class of cell surface glycopolymers found in the cell wall of Gram-positive bacteria. They are anionic polymers consisting of glycerol phosphate (GroP) or ribitol phosphate (RboP) repeat units linked by phosphodiester bonds. There are two types of teichoic acids: wall teichoic acid (WTA), which is attached to peptidoglycan by a disaccharide linkage unit, and lipoteichoic acid (LTA), which is attached to the plasma membrane by the Glc-DAG anchor. The repat units of both WTA and LTA may further be modified by glycosyl residues and/or D-alanine esters, generating structural variations.

[Related pathways]
Glycerolipid metabolism; Terpenoid backbone biosynthesis
